One subsystem of Automatically generated model for Zebrafish-Full-het - Zebrafish-Full-het (SimonLammmm/ad-pd-retinoid), a genome-scale metabolic model of an organism or community that the file does not name: 46 reactions.
The model file names no subsystems; reactions are grouped by the subsystem or pathway that their identifiers have in BiGG, VMH, KEGG or MetaCyc, so a group may be only a fragment of its pathway.

1. Transport of Copper [Golgi membrane]
   Cu2+ [Golgi apparatus lumen] => Cu2+ [cytoplasm]

2. Transport of Calcium cation [endoplasmic reticulum membrane]
   Calcium [endoplasmic reticulum lumen] => Calcium [cytoplasm]

3. Transport of Calcium cation [plasma membrane]
   Calcium [extracellular space] => Calcium [cytoplasm]

4. Transport of Thioredoxin disulfide [nuclear membrane]
   Oxidized thioredoxin [nucleoplasm] => Oxidized thioredoxin [cytoplasm]

5. Transport of Nicotinamide D-ribonucleotide [peroxisomal membrane]
   NMN [peroxisomal matrix] => NMN [cytoplasm]

6. Transport of 5-Hydroxy-L-tryptophan [plasma membrane]
   5htrp c [extracellular space] => 5htrp c [cytoplasm]

7. Transport of L-Adrenaline [plasma membrane]
   Adrnl c [extracellular space] => Adrnl c [cytoplasm]

8. Transport of Pantetheine 4'-phosphate [plasma membrane]
   Pantetheine 4'-phosphate [extracellular space] => Pantetheine 4'-phosphate [cytoplasm]

9. Transport of beta-D-Fructose [plasma membrane]
   Beta-D-fructose [extracellular space] => Beta-D-fructose [cytoplasm]

10. Transport of 16-Glucuronide-estriol [plasma membrane]
   Estriolglc c [extracellular space] => Estriolglc c [cytoplasm]

11. Transport of Arsenite [endoplasmic reticulum membrane]
   Arsenite [endoplasmic reticulum lumen] => Arsenite [cytoplasm]

12. Transport of Testosterone glucuronide [plasma membrane]
   Tststeroneglc c [extracellular space] => Tststeroneglc c [cytoplasm]

13. Transport of Androsterone glucuronide [plasma membrane]
   Andrstrnglc c [extracellular space] => Andrstrnglc c [cytoplasm]

14. Transport of Etiocholan-3alpha-ol-17-one 3-glucuronide [plasma membrane]
   Ahandrostanglc c [extracellular space] => Ahandrostanglc c [cytoplasm]

15. Transport of Phosphatidylserine [mitochondrial membrane]
   Phosphatidylserine [membrane] => Phosphatidylserine [mitochondrial inner membrane]

16. Transport of Heme [plasma membrane]
   Protoheme [cytoplasm] => Protoheme [extracellular space]

17. Transport of GTP [plasma membrane]
   GTP [cytoplasm] => GTP [extracellular space]

18. Transport of CTP [plasma membrane]
   CTP [cytoplasm] => CTP [extracellular space]

19. Transport of UTP [plasma membrane]
   UTP [cytoplasm] => UTP [extracellular space]

20. Transport of Dimethylallyl diphosphate [peroxisomal membrane]
   Dimethylallyl diphosphate [peroxisomal matrix] => Dimethylallyl diphosphate [cytoplasm]

21. Transport of Thioredoxin [nuclear membrane]
   Reduced thioredoxin [cytoplasm] => Reduced thioredoxin [nucleoplasm]

22. Transport of dTTP [plasma membrane]
   DTTP [cytoplasm] => DTTP [extracellular space]

23. Transport of L-Cystine [plasma membrane]
   L-Cystine [cytoplasm] => L-Cystine [extracellular space]

24. Transport of Deoxyuridine [mitochondrial membrane]
   Deoxyuridine [cytoplasm] => Deoxyuridine [mitochondrial matrix]

25. Transport of Xanthosine 5'-phosphate [plasma membrane]
   Xanthosine 5'-phosphate [cytoplasm] => Xanthosine 5'-phosphate [extracellular space]

26. Transport of Dephospho-CoA [plasma membrane]
   Dephospho-CoA [cytoplasm] => Dephospho-CoA [extracellular space]

27. Transport of (R)-5-Diphosphomevalonate [peroxisomal membrane]
   R 5-Diphosphomevalonate C6H10O10P2 [cytoplasm] => R 5-Diphosphomevalonate C6H10O10P2 [peroxisomal matrix]

28. Transport of Acetylcholine [plasma membrane]
   Ach c [extracellular space] => Ach c [cytoplasm]

29. Mono-acylglycerol transport
   Monoacylglycerol [cytoplasm] <=> 3 Monoacylglycerol [extracellular space]

30. L-arginine transport via diffusion (extracellular to cytosol)
   L-Arginine [extracellular space] => L-Arginine [cytoplasm]

31. chloride transport via bicarbonate countertransport (1:2)
   2 Bicarbonate [cytoplasm] + Chloride [extracellular space] => 2 Bicarbonate [extracellular space] + Chloride [cytoplasm]

32. L-carnitine transport via diffusion, irreversible
   L-Carnitine [extracellular space] => L-Carnitine [cytoplasm]

33. L-cysteine/glycine reversible exchanger
   Glycine [extracellular space] + L-Cysteine [cytoplasm] <=> Glycine [cytoplasm] + L-Cysteine [extracellular space]

34. D-alanine transport via proton symport
   H+ [extracellular space] + D-Alanine [extracellular space] <=> H+ [cytoplasm] + D-Alanine [cytoplasm]

35. formate mitochondrial transport
   Formate [mitochondrial matrix] <=> Formate [cytoplasm]

36. glucose transport (uniport)
   D-glucose [extracellular space] <=> D-glucose [cytoplasm]

37. L-lysine transport via diffusion (extracellular to cytosol)
   L-Lysine [extracellular space] => L-Lysine [cytoplasm]

38. phosphate transport in/out via three Na+ symporter
   Phosphate [extracellular space] + 3 Sodium [extracellular space] <=> Phosphate [cytoplasm] + 3 Sodium [cytoplasm]

39. Exchange oxygen, endoplasmicreticulum
   O2 [cytoplasm] <=> O2 [endoplasmic reticulum lumen]

40. transport of ferrous iron into blood [cytosol]
   Fe3+ [cytoplasm] => Fe3+ [extracellular space]

41. phosphatidylcholine transport transported in chylomicrons into lymph
   Phosphatidylcholine [cytoplasm] => Phosphatidylcholine [extracellular space]

42. Uncoupling protein [mitochondria]
   H+ [mitochondrial intermembrane space] => H+ [mitochondrial matrix]

43. transport of fatty acid[peroxisome]
   Fatty acid [cytoplasm] => R total [extracellular space]

44. [plasma membrane]
   ATP [cytoplasm] + CoA [cytoplasm] + R total [extracellular space] => Diphosphate [cytoplasm] + AMP [cytoplasm] + Acyl-CoA [cytoplasm]

45. Transport of L-Ornithine [plasma membrane]
   Ornithine [cytoplasm] => Ornithine [extracellular space]

46. ornithine transport via diffusion (extracellular to cytosol)
   Ornithine [extracellular space] => Ornithine [cytoplasm]

Subsystem: Transport